# Homologous recombination - Bifidobacterium bifidum PRL2010
KEGG pathway bbp03440
Organism: Bifidobacterium bifidum PRL2010 (Prokaryotes > Bacteria > Actinomycetota > Bifidobacterium)
The steps and any description are KEGG's general ones. This genome's genes are matched to them by orthology.
Class: Genetic Information Processing > Replication and repair

Genes
- ssb (BBPR_0272): Ssb Single-strand DNA binding protein [K03111]
- BBPR_0890: Ssb Single-strand DNA binding protein [K03111]
- BBPR_1380: Single-strand DNA binding protein [K03111]
- recF (BBPR_0003): RecF DNA replication and repair protein [K03629]
- recO (BBPR_0509): RecO DNA repair protein [K03584]
- recR (BBPR_1752): RecR Recombination protein [K06187]
- recA (BBPR_1270): RecA protein [K03553]
- polA (BBPR_0750): PolA DNA polymerase I [K02335; EC 2.7.7.7]
- ruvA (BBPR_1013): RuvA Holliday junction DNA helicase [K03550]
- ruvB (BBPR_1012): RuvB Holliday junction DNA helicase [K03551; EC 5.6.2.4]
- ruvC (BBPR_1016): RuvC Crossover junction endodeoxyribonuclease [K01159; EC 3.1.21.10]
- BBPR_0130: DNA-binding protein [K03655; EC 5.6.2.4]
- BBPR_0166: DNA-binding protein [K03655; EC 5.6.2.4]
- recG (BBPR_0320): RecG ATP-dependent DNA helicase [K03655; EC 5.6.2.4]
- BBPR_0777: Possible DNA-binding protein containing ATP-binding domain [K03655; EC 5.6.2.4]
- BBPR_1150: Transcriptional regulator [K03655; EC 5.6.2.4]
- BBPR_1334: DNA-binding protein [K03655; EC 5.6.2.4]
- dnaE (BBPR_0514): DnaE DNA polymerase III alpha subunit [K02337; EC 2.7.7.7]
- dnaN (BBPR_0002): DnaN DNA polymerase III, beta chain [K02338; EC 2.7.7.7]
- dnaX (BBPR_1753): DnaX DNA polymerase III subunit gamma/tau [K02343; EC 2.7.7.7]
- BBPR_1082: DNA polymerase III, delta subunit [K02340; EC 2.7.7.7]
- BBPR_1735: DNA polymerase III, delta' subunit [K02341; EC 2.7.7.7]
- dnaQ (BBPR_1375): DnaQ DNA polymerase III alpha subunit [K02342; EC 2.7.7.7]
- priA (BBPR_0626): PriA Primosomal protein [K04066; EC 5.6.2.4]
